A KEGG organism pathway
Organism: Chlorobium phaeobacteroides DSM 266 (Prokaryotes > Bacteria > Chlorobiota > Chlorobium)
The steps and any description are KEGG's general ones. This genome's genes are matched to them by orthology.

Reaction sequence 1
Step 1: L-Methionine => S-Adenosyl-L-methionine. Orthophosphate + Diphosphate + S-Adenosyl-L-methionine <=> ATP + L-Methionine + H2O (R00177, EC 2.5.1.6). Catalysed by S-adenosylmethionine synthetase: Cpha266_0746, Cpha266_0922.
Step 2: S-Adenosyl-L-methionine => S-Adenosyl-L-homocysteine. S-Adenosyl-L-methionine + DNA cytosine <=> S-Adenosyl-L-homocysteine + 5-Methylcytosine in DNA (R04858, EC 2.1.1.37). Catalysed by DNA (cytosine-5)-methyltransferase 1: Cpha266_0080, Cpha266_0083.
Step 3: S-Adenosyl-L-homocysteine => L-Homocysteine. S-Adenosyl-L-homocysteine + H2O <=> Adenosine + L-Homocysteine (R00192, EC 3.13.2.1). Catalysed by adenosylhomocysteinase: Cpha266_0921.
Step 4: L-Serine + L-Homocysteine => L-Cystathionine. L-Serine + L-Homocysteine <=> L-Cystathionine + H2O (R01290, EC 4.2.1.22). Catalysed by cystathionine beta-synthase: Cpha266_2280.

Reaction sequence 2
Step 1: L-Serine <=> O-Acetyl-L-serine. L-Serine + Acetyl-CoA <=> O-Acetyl-L-serine + CoA (R00586, EC 2.3.1.30). Catalysed by serine O-acetyltransferase: Cpha266_1806, Cpha266_1817, Cpha266_1824.
Step 2: O-Acetyl-L-serine + Hydrogen sulfide => L-Cysteine. O-Acetyl-L-serine + Hydrogen sulfide <=> L-Cysteine + Acetate (R00897, EC 2.5.1.47). Catalysed by cysteine synthase: Cpha266_2364.

Reaction sequence 3 (genes listed for only part of it)
Step 1: L-Aspartate => 4-Phospho-L-aspartate. ATP + L-Aspartate <=> ADP + 4-Phospho-L-aspartate (R00480, EC 2.7.2.4). Catalysed by aspartate kinase: Cpha266_2583; bifunctional aspartokinase / homoserine dehydrogenase 1: Cpha266_2542.
Step 2: 4-Phospho-L-aspartate => L-Aspartate 4-semialdehyde. L-Aspartate 4-semialdehyde + Orthophosphate + NADP+ <=> 4-Phospho-L-aspartate + NADPH + H+ (R02291, EC 1.2.1.11). Catalysed by aspartate-semialdehyde dehydrogenase: Cpha266_2287.
Step 3: L-Aspartate 4-semialdehyde <=> L-Homoserine. L-Homoserine + NAD+ <=> L-Aspartate 4-semialdehyde + NADH + H+ (R01773, EC 1.1.1.3). Catalysed by bifunctional aspartokinase / homoserine dehydrogenase 1: Cpha266_2542. Alternatively: L-Homoserine + NADP+ <=> L-Aspartate 4-semialdehyde + NADPH + H+ (R01775, EC 1.1.1.3). Catalysed by bifunctional aspartokinase / homoserine dehydrogenase 1: Cpha266_2542.
Step 4: L-Homoserine <=> O-Succinyl-L-homoserine. Succinyl-CoA + L-Homoserine <=> CoA + O-Succinyl-L-homoserine (R01777, EC 2.3.1.46). Catalysed by homoserine O-acetyltransferase/O-succinyltransferase: Cpha266_1766.
Step 5: O-Succinyl-L-homoserine => L-Cystathionine. Reaction R03260. No gene is listed for this step.
Step 6: From the product of step 3: L-Homoserine => O-Phospho-L-homoserine. ATP + L-Homoserine <=> ADP + O-Phospho-L-homoserine (R01771, EC 2.7.1.39). Catalysed by homoserine kinase: Cpha266_2545.
Step 7: O-Phospho-L-homoserine => L-Cystathionine. Reaction R13363. No gene is listed for this step.
Step 8: L-Cystathionine => L-Homocysteine. Reaction R01286. No gene is listed for this step.
Step 9: L-Homocysteine => L-Methionine. 5-Methyltetrahydrofolate + L-Homocysteine <=> Tetrahydrofolate + L-Methionine (R00946, EC 2.1.1.13). Catalysed by 5-methyltetrahydrofolate--homocysteine methyltransferase: Cpha266_2102.

Further reactions
5'-Methylthioadenosine => S-Methyl-5-thio-D-ribose 1-phosphate. 5'-Methylthioadenosine + Orthophosphate <=> Adenine + S-Methyl-5-thio-D-ribose 1-phosphate (R01402, EC 2.4.2.28). Catalysed by purine-nucleoside/S-methyl-5'-thioadenosine phosphorylase / adenosine deaminase: Cpha266_2712.
S-Methyl-5-thio-D-ribose 1-phosphate <=> S-Methyl-5-thio-D-ribulose 1-phosphate (R04420, EC 5.3.1.23). Catalysed by methylthioribose-1-phosphate isomerase: Cpha266_0701.
Methanethiol => L-Methionine. O-Acetyl-L-homoserine + Methanethiol <=> L-Methionine + Acetate (R00651, EC 2.5.1.49). Catalysed by O-acetylhomoserine (thiol)-lyase: Cpha266_1767.
L-Homoserine => O-Acetyl-L-homoserine. Acetyl-CoA + L-Homoserine <=> CoA + O-Acetyl-L-homoserine (R01776, EC 2.3.1.31). Catalysed by homoserine O-acetyltransferase/O-succinyltransferase: Cpha266_1766.
O-Acetyl-L-homoserine => L-Homocysteine. O-Acetyl-L-homoserine + Hydrogen sulfide <=> L-Homocysteine + Acetate (R01287, EC 2.5.1.49). Catalysed by O-acetylhomoserine (thiol)-lyase: Cpha266_1767.
O-Acetyl-L-homoserine => L-Homocysteine. O-Acetyl-L-homoserine + Thiosulfate + Thioredoxin + H+ <=> L-Homocysteine + Sulfite + Thioredoxin disulfide + Acetate (R02026). Catalysed by O-acetylhomoserine (thiol)-lyase: Cpha266_1767.
2-Oxobutanoate <=> (S)-2-Aminobutanoate. (S)-2-Aminobutanoate + 2-Oxoglutarate <=> 2-Oxobutanoate + L-Glutamate (R10991, EC 2.6.1.42). Catalysed by branched-chain amino acid aminotransferase: Cpha266_0588.
3-Sulfino-L-alanine => 3-Sulfinylpyruvate. 3-Sulfino-L-alanine + 2-Oxoglutarate <=> 3-Sulfinylpyruvate + L-Glutamate (R02619, EC 2.6.1.1). Catalysed by aspartate aminotransferase: Cpha266_1014.
L-Cysteine <=> Mercaptopyruvate. L-Cysteine + 2-Oxoglutarate <=> Mercaptopyruvate + Glutamate (R00896, EC 2.6.1.1). Catalysed by aspartate aminotransferase: Cpha266_1014.
L-Cysteate <=> 3-Sulfopyruvate. L-Cysteate + 2-Oxoglutarate <=> 3-Sulfopyruvate + L-Glutamate (R02433, EC 2.6.1.1). Catalysed by aspartate aminotransferase: Cpha266_1014.
3-Phosphonooxypyruvate <=> 3-Phospho-D-glycerate. 3-Phospho-D-glycerate + NAD+ <=> 3-Phosphonooxypyruvate + NADH + H+ (R01513, EC 1.1.1.95). Catalysed by D-3-phosphoglycerate dehydrogenase / 2-oxoglutarate reductase: Cpha266_1089.
O-Phospho-L-serine => L-Cysteine. O-Phospho-L-serine + Hydrogen sulfide <=> L-Cysteine + Orthophosphate (R07274, EC 2.5.1.47). Catalysed by cysteine synthase: Cpha266_2364.
(2R)-3-Sulfolactate <=> 3-Sulfopyruvate. (2R)-3-Sulfolactate + NAD+ <=> 3-Sulfopyruvate + NADH + H+ (R07136, EC 1.1.1.37). Catalysed by malate dehydrogenase: Cpha266_1900.

This pathway is Cysteine and methionine metabolism - Chlorobium phaeobacteroides DSM 266.
KEGG pathway cph00270
Class: Metabolism > Amino acid metabolism

Modules complete in this genome
Cysteine biosynthesis, serine => cysteine (M00021)
Methionine degradation (M00035)
